Bacteroides thetaiotaomicron 7330 (maitevs/proyecto_redes): Lipopolysaccharide Biosynthesis / Recycling
Organism: Bacteroides thetaiotaomicron
27 reactions and 11 genes.
The model file names no subsystems; reactions are grouped by the subsystem or pathway that their identifiers have in BiGG, VMH, KEGG or MetaCyc, so a group may be only a fragment of its pathway.

- Dodecanoyl-ACP (n-C12:0ACP) + KDO(2)-lipid IV(A) → Acyl carrier protein + KDO(2)-lipid IV(A) with laurate in the cytosol. Endotoxin Synthesis (lauroyl transferase) (EC 2.3.1.241), encoded by Bacteroides_thetaiotaomicron_7330__.RAST.CDS.904.
- (R)-3-hydroxytetradecanoyl-ACP + UDP-N-acetyl-alpha-D-glucosamine(2-) ⇌ Acyl carrier protein + UDP-3-O-(3-hydroxytetradecanoyl)-N-acetylglucosamine in the cytosol. UDP-N-acetylglucosamine acyltransferase (EC 2.3.1.129), encoded by Bacteroides_thetaiotaomicron_7330__.RAST.CDS.4019 or Bacteroides_thetaiotaomicron_7330__.RAST.CDS.5111.
- H2O + UDP-3-O-(3-hydroxytetradecanoyl)-N-acetylglucosamine → Acetate + UDP-3-O-(3-hydroxytetradecanoyl)-D-glucosamine in the cytosol. UDP-3-O-acetylglucosamine deacetylase (EC 3.5.1.108), no gene assigned.
- (R)-3-hydroxytetradecanoyl-ACP + UDP-3-O-(3-hydroxytetradecanoyl)-D-glucosamine → Acyl carrier protein + H+ + UDP-2,3-bis(3-hydroxytetradecanoyl)glucosamine in the cytosol. UDP-3-O-(3-hydroxymyristoyl)glucosamine acyltransferase (EC 2.3.1.191), encoded by Bacteroides_thetaiotaomicron_7330__.RAST.CDS.4017.
- H2O + UDP-2,3-bis(3-hydroxytetradecanoyl)glucosamine → 2 H+ + 2,3-Bis(3-hydroxytetradecanoyl)-beta-D-glucosaminyl 1-phosphate + UMP in the cytosol. UDP-sugar hydrolase (EC 3.6.1.54), encoded by Bacteroides_thetaiotaomicron_7330__.RAST.CDS.4733.
- 2,3-Bis(3-hydroxytetradecanoyl)-beta-D-glucosaminyl 1-phosphate + UDP-2,3-bis(3-hydroxytetradecanoyl)glucosamine → H+ + Lipid A Disaccharide + UDP in the cytosol. Lipid A disaccaride synthase (EC 2.4.1.182), encoded by Bacteroides_thetaiotaomicron_7330__.RAST.CDS.4383.
- ATP-energy + Lipid A Disaccharide → ADP + H+ + 2,3,23-Tetrakis(beta-hydroxymyristoyl)-D-glucosaminyl-1,6-beta-D-glucosamine 1,4-bisphosphate in the cytosol. Tetraacyldisaccharide 4kinase (EC 2.7.1.130), encoded by Bacteroides_thetaiotaomicron_7330__.RAST.CDS.1159.
- CMP-3-deoxy-D-manno-octulosonate + 2,3,23-Tetrakis(beta-hydroxymyristoyl)-D-glucosaminyl-1,6-beta-D-glucosamine 1,4-bisphosphate → CMP + H+ + KDO-lipid IV(A) in the cytosol. 3-deoxy-D-manno-octulosonic acid transferase (EC 2.4.99.12), no gene assigned.
- KDO(2)-lipid IV(A) with laurate + Myristoyl-ACP (n-C14:0ACP) → Acyl carrier protein + KDO(2)-lipid (A) in the cytosol. Endotoxin Synthesis (myristoyl transferase) (EC 2.3.1.243), no gene assigned.
- ADP-L-glycero-D-manno-heptose + KDO(2)-lipid (A) → ADP + H+ + Heptosyl-kdo2-lipidA in the cytosol. Heptosyltransferase I (LPS core synthesis) (EC 2.4), no gene assigned.
- ADP-L-glycero-D-manno-heptose + Heptosyl-kdo2-lipidA → ADP + H+ + Heptosyl-heptosyl-kdo2-lipidA in the cytosol. Heptosyltransferase II (LPS core synthesis) (EC 2), no gene assigned.
- ATP-energy + Heptosyl-heptosyl-kdo2-lipidA → ADP + H+ + Phospho-heptosyl-heptosyl-kdo2-lipidA in the cytosol. LPS heptose kinase I (LPS core synthesis), no gene assigned.
- ADP-L-glycero-D-manno-heptose + Phospho-heptosyl-heptosyl-kdo2-lipidA → ADP + H+ + Heptosyl-phospho-heptosyl-heptosyl-kdo2-lipidA in the cytosol. Heptosyltransferase III (LPS core synthesis), no gene assigned.
- ATP-energy + Heptosyl-phospho-heptosyl-heptosyl-kdo2-lipidA → ADP + H+ + Phospho-heptosyl-phospho-heptosyl-heptosyl-kdo2-lipidA in the cytosol. LPS heptose kinase II (LPS core synthesis), no gene assigned.
- CMP-3-deoxy-D-manno-octulosonate + Phospho-heptosyl-phospho-heptosyl-heptosyl-kdo2-lipidA → CMP + H+ + Kdo-phospho-heptosyl-phospho-heptosyl-heptosyl-kdo2-lipidA in the cytosol. 3-deoxy-D-manno-octulosonic acid transferase III (LPS core biosynthesis), no gene assigned.
- DTDP-L-rhamnose + Kdo-phospho-heptosyl-phospho-heptosyl-heptosyl-kdo2-lipidA → DTDP + H+ + Inner core oligosaccharide lipid A (E coli) in the cytosol. Rhamnosyltransferase I (LPS core biosynthesis), no gene assigned.
- Inner core oligosaccharide lipid A (E coli) + UDPglucose → Glucosyl-inner core oligosaccharide lipid A + H+ + UDP in the cytosol. Glucosyltransferase I (LPS core synthesis), no gene assigned.
- Glucosyl-inner core oligosaccharide lipid A + UDPglucose → Galactosyl-glucosyl-inner core oligosaccharide lipid A + H+ + UDP in the cytosol. Galactosyltransferase I (LPS core synthesis), no gene assigned.
- Galactosyl-glucosyl-inner core oligosaccharide lipid A + UDPglucose → Glucosyl-galactosyl-glucosyl-inner core oligosaccharide lipid A + H+ + UDP in the cytosol. Glucosyltransferase II (LPS core synthesis), no gene assigned.
- Glucosyl-galactosyl-glucosyl-inner core oligosaccharide lipid A + UDPglucose → Glucosyl-glucosyl-galactosyl-glucosyl-inner core oligosaccharide lipid A + H+ + UDP in the cytosol. Glucosyltransferase III (LPS core synthesis), no gene assigned.
- ADP-L-glycero-D-manno-heptose + Glucosyl-glucosyl-galactosyl-glucosyl-inner core oligosaccharide lipid A → ADP + Core oligosaccharide lipid A + H+ in the cytosol. Heptosyltransferase IV (LPS core synthesis) (EC 2.4.1.56), no gene assigned.
- ATP-energy + D-Glycero-D-manno-heptose 7-phosphate → ADP + D-Glycero-D-manno-heptose 1,7-bisphosphate + H+ in the cytosol. D-glycero-D-manno-heptose 7-phosphate kinase, no gene assigned.
- D-Glycero-D-manno-heptose 1,7-bisphosphate + H2O → D-Glycero-D-manno-heptose 1-phosphate + phosphate in the cytosol. D-glycero-D-manno-heptose 1,7-bisphosphate phosphatase, no gene assigned.
- ATP-energy + D-Glycero-D-manno-heptose 1-phosphate + H+ → ADP-D-glycero-D-manno-heptose + Diphosphate in the cytosol. D-glycero-D-manno-hepose 1-phosphate adenyltransferase (EC 2.7.7.70), no gene assigned.
- ADP-D-glycero-D-manno-heptose → ADP-L-glycero-D-manno-heptose in the cytosol. ADP-D-glycero-D-manno-heptose epimerase (EC 5.1.3.20), no gene assigned.
- H2O + 3-Deoxy-D-manno-octulosonate 8-phosphate → 3-Deoxy-D-manno-2-octulosonate + phosphate in the cytosol. 3-deoxy-manno-octulosonate-8-phosphatase (EC 3.1.3.45), encoded by Bacteroides_thetaiotaomicron_7330__.RAST.CDS.3084 or Bacteroides_thetaiotaomicron_7330__.RAST.CDS.1335 or Bacteroides_thetaiotaomicron_7330__.RAST.CDS.1373.
- CTP + 3-Deoxy-D-manno-2-octulosonate → CMP-3-deoxy-D-manno-octulosonate + Diphosphate in the cytosol. 3-deoxy-manno-octulosonate cytidylyltransferase (EC 2.7.7.38), encoded by Bacteroides_thetaiotaomicron_7330__.RAST.CDS.2443.